Triacylglycerol Degradation TG(18:1(11Z)/18:3(6Z,9Z,12Z)/20:1(11Z)) (SMP0012968, PW013831)

Organism: Arabidopsis thaliana
Category: Metabolite Pathway / Metabolic

Steps:
1. Water + TG(18:1(11Z)/18:3(6Z,9Z,12Z)/20:1(11Z)) => Hydrogen Ion + DG(18:1(11Z)/18:3(6Z,9Z,12Z)/0:0) + 11Z-Eicosenoic acid; enzyme: triacylglycerol lipase (SDP1); EC 3.1.1.3
2. Water + DG(18:1(11Z)/18:3(6Z,9Z,12Z)/0:0) => MG(0:0/18:3(6Z,9Z,12Z)/0:0) + Hydrogen Ion + cis-Vaccenic acid; enzyme: diglyceride lipase (?); EC 3.1.1.34/3.1.1.79
3. MG(0:0/18:3(6Z,9Z,12Z)/0:0) => MG(18:3(6Z,9Z,12Z)/0:0/0:0); spontaneous
4. Water + MG(18:3(6Z,9Z,12Z)/0:0/0:0) => Glycerol + Gamma-Linolenic acid + Hydrogen Ion; enzyme: acylhydrolase (DSEL); EC 3.1.1.23
5. Glycerol + Adenosine triphosphate <=> Adenosine diphosphate + Hydrogen Ion + Glycerol 3-phosphate; enzyme: glycerol kinase (NHO1); EC 2.7.1.30
6. Transport: Glycerol 3-phosphate [Cytosol] => Glycerol 3-phosphate [Mitochondrial Inner Membrane]; transporter: glycerol 3-phosphate transporter (?)
7. Glycerol 3-phosphate + an electron-transfer quinone => Glycerone phosphate + electron-transfer quinol; enzyme: glycerol-3-phosphate dehydrogenase (SDP6); EC 1.1.5.3

Linked pathways:
diacylglycerol and triacylglycerol biosynthesis via TG(18:1(11Z)/18:3(6Z,9Z,12Z)/20:1(11Z))

Proteins:
glycerol kinase (NHO1, Q9M8L4); acylhydrolase (DSEL, O49523); glycerol 3-phosphate transporter (?, Z0Z000); glycerol-3-phosphate dehydrogenase (SDP6, Q9SS48); diglyceride lipase (?, Z0Z000); triacylglycerol lipase (SDP1, Q9LZA6)

Metabolites:
11Z-Eicosenoic acid; Adenosine diphosphate; Adenosine triphosphate; DG(18:1(11Z)/18:3(6Z,9Z,12Z)/0:0); Gamma-Linolenic acid; Glycerol; Glycerol 3-phosphate; Glycerone phosphate; Hydrogen Ion; MG(0:0/18:3(6Z,9Z,12Z)/0:0); MG(18:3(6Z,9Z,12Z)/0:0/0:0); TG(18:1(11Z)/18:3(6Z,9Z,12Z)/20:1(11Z)); Water; an electron-transfer quinone; cis-Vaccenic acid; electron-transfer quinol

Summary:
In higher plants, the primary seed storage reserve is triacylglycerol rather than carbohydrates. Thus, triacylglycerol degradation is an important pathway from which plants obtain energy for growth. First, triacylglycerol lipase, an enzyme localized to the oil body (storage vacuole) membrane, catalyzes the conversion of a triglyceride into a 1,2-diglyceride. Second, the predicted enzyme diglyceride lipase (coloured orange in the image) is theorized to catalyze the conversion of a 1,2-diglyceride iinto a 2-acylglycerol. Third, a 2-acylglycerol is spontaneously converted into a 1-monoglyceride. Fourth, acylhydrolase catalyzes the conversion of a 1-monoglyceride into glycerol. Fifth, glycerol kinase catalyzes the conversion of glycerol into glycerol 3-phosphate. Sixth, glycerol-3-phosphate dehydrogenase (coloured dark green in the image), localized to the mitochondrial inner membrane, catalyzes the conversion of glycerol 3-phosphate into glycerone phosphate.

References:
PMID 22303259, PMID 21477884, PMID 14756771, PMID 12586344, PMID 11130712, PMID 27862469, PMID 11130713